Pathway: Purine metabolism - Bacillus sp. 1s-1
KEGG pathway bacj00230
Organism: Bacillus sp. 1s-1 (Prokaryotes > Bacteria > Bacilli > Bacillus)
Projected from a reference pathway through KEGG orthologs, so not all of it need apply to this organism.
Only part of this genome's gene assignments is listed here.
Class: Metabolism > Nucleotide metabolism

## Guanine ribonucleotide degradation, GMP => Urate (module M00959, partly present)
(1) GMP => Guanosine. Reaction R01227.
(2) Guanosine <=> Guanine. Guanosine + Orthophosphate <=> Guanine + alpha-D-Ribose 1-phosphate (R02147, EC 2.4.2.1). Catalysed by purine-nucleoside phosphorylase: deoD (CJO35_11365).
(3) Guanine => Xanthine. Guanine + H2O <=> Xanthine + Ammonia (R01676, EC 3.5.4.3). Catalysed by guanine deaminase: CJO35_07235.
(4) Xanthine => Urate. Reaction R02103 or R02107.

## Further reactions
- 1-(5-Phospho-D-ribosyl)-5-amino-4-imidazolecarboxylate <=> 1-(5'-Phosphoribosyl)-5-amino-4-(N-succinocarboxamide)-imidazole. ATP + 1-(5-Phospho-D-ribosyl)-5-amino-4-imidazolecarboxylate + L-Aspartate <=> ADP + Orthophosphate + 1-(5'-Phosphoribosyl)-5-amino-4-(N-succinocarboxamide)-imidazole (R04591, EC 6.3.2.6). Catalysed by phosphoribosylaminoimidazole-succinocarboxamide synthase: CJO35_03550.
- 1-(5'-Phosphoribosyl)-5-amino-4-imidazolecarboxamide => 1-(5'-Phosphoribosyl)-5-formamido-4-imidazolecarboxamide. 10-Formyltetrahydrofolate + 1-(5'-Phosphoribosyl)-5-amino-4-imidazolecarboxamide <=> Tetrahydrofolate + 1-(5'-Phosphoribosyl)-5-formamido-4-imidazolecarboxamide (R04560, EC 2.1.2.3). Catalysed by phosphoribosylaminoimidazolecarboxamide formyltransferase / IMP cyclohydrolase: purH (CJO35_03585).
- 1-(5'-Phosphoribosyl)-5-formamido-4-imidazolecarboxamide <=> IMP. IMP + H2O <=> 1-(5'-Phosphoribosyl)-5-formamido-4-imidazolecarboxamide (R01127, EC 3.5.4.10). Catalysed by phosphoribosylaminoimidazolecarboxamide formyltransferase / IMP cyclohydrolase: purH.
- Inosine <=> Hypoxanthine. Inosine + Orthophosphate <=> Hypoxanthine + alpha-D-Ribose 1-phosphate (R01863, EC 2.4.2.1). Catalysed by purine-nucleoside phosphorylase: deoD.
- 1-(5'-Phosphoribosyl)-5-amino-4-imidazolecarboxamide <=> 5-Amino-4-imidazolecarboxyamide. 1-(5'-Phosphoribosyl)-5-amino-4-imidazolecarboxamide + Diphosphate <=> 5-Amino-4-imidazolecarboxyamide + 5-Phospho-alpha-D-ribose 1-diphosphate (R04378, EC 2.4.2.7). Catalysed by adenine phosphoribosyltransferase: CJO35_14395.
- Hypoxanthine => IMP. IMP + Diphosphate <=> Hypoxanthine + 5-Phospho-alpha-D-ribose 1-diphosphate (R01132, EC 2.4.2.8). Catalysed by hypoxanthine phosphoribosyltransferase: hpt (CJO35_00430).
- Adenine <=> Deoxyadenosine. Deoxyadenosine + Orthophosphate <=> Adenine + 2-Deoxy-D-ribose 1-phosphate (R02557, EC 2.4.2.1). Catalysed by purine-nucleoside phosphorylase: deoD.
- Deoxyinosine <=> Hypoxanthine. Deoxyinosine + Orthophosphate <=> Hypoxanthine + 2-Deoxy-D-ribose 1-phosphate (R02748, EC 2.4.2.1). Catalysed by purine-nucleoside phosphorylase: deoD.
- AMP <=> Adenine. AMP + Diphosphate <=> Adenine + 5-Phospho-alpha-D-ribose 1-diphosphate (R00190, EC 2.4.2.7). Catalysed by adenine phosphoribosyltransferase: CJO35_14395.
- Adenosine <=> Adenine. Adenosine + Orthophosphate <=> Adenine + alpha-D-Ribose 1-phosphate (R01561, EC 2.4.2.1). Catalysed by purine-nucleoside phosphorylase: deoD.
- Xanthine => Xanthosine 5'-phosphate. Xanthosine 5'-phosphate + Diphosphate <=> Xanthine + 5-Phospho-alpha-D-ribose 1-diphosphate (R02142, EC 2.4.2.22, 2.4.2.8). Catalysed by hypoxanthine phosphoribosyltransferase: hpt; xanthine phosphoribosyltransferase: xpt (CJO35_11700).
- Xanthosine <=> Xanthine. Xanthosine + Orthophosphate <=> Xanthine + alpha-D-Ribose 1-phosphate (R02297, EC 2.4.2.1). Catalysed by purine-nucleoside phosphorylase: deoD.
- ATP => dATP. ATP + Formate <=> dATP + CO2 + H2O (R11634, EC 1.1.98.6). Catalysed by ribonucleoside-triphosphate reductase (formate): nrdD (CJO35_19005).
- GMP => IMP. IMP + Ammonia + NADP+ <=> GMP + NADPH + H+ (R01134, EC 1.7.1.7). Catalysed by GMP reductase: guaC (CJO35_06135).
- Guanine => GMP. GMP + Diphosphate <=> Guanine + 5-Phospho-alpha-D-ribose 1-diphosphate (R01229, EC 2.4.2.22, 2.4.2.8). Catalysed by hypoxanthine phosphoribosyltransferase: hpt; xanthine phosphoribosyltransferase: xpt.
- Deoxyguanosine <=> Guanine. Deoxyguanosine + Orthophosphate <=> Guanine + 2-Deoxy-D-ribose 1-phosphate (R01969, EC 2.4.2.1). Catalysed by purine-nucleoside phosphorylase: deoD.
- GTP => Guanosine 3'-diphosphate 5'-triphosphate. ATP + GTP <=> AMP + Guanosine 3'-diphosphate 5'-triphosphate (R00429, EC 2.7.6.5). Catalysed by GTP pyrophosphokinase: CJO35_14810.
- GTP => dGTP. GTP + Formate <=> dGTP + CO2 + H2O (R11633, EC 1.1.98.6). Catalysed by ribonucleoside-triphosphate reductase (formate): nrdD.
- Sulfate => Adenylyl sulfate. ATP + Sulfate <=> Diphosphate + Adenylyl sulfate (R00529, EC 2.7.7.4). Catalysed by sulfate adenylyltransferase: sat (CJO35_08770).
- Adenylyl sulfate => 3'-Phosphoadenylyl sulfate. ATP + Adenylyl sulfate <=> ADP + 3'-Phosphoadenylyl sulfate (R00509, EC 2.7.1.25). Catalysed by adenylylsulfate kinase: cysC (CJO35_08775).

## Modules complete in this genome
- De novo purine biosynthesis, PRPP + glutamine => IMP (M00048)
